763034.3 (emmamglass/ProbioticsAndWomensHealth): genome-scale metabolic model of Bacteroides fluxus YIT 12057
File 763034.3.sbml in the GitHub repository emmamglass/ProbioticsAndWomensHealth.

The model has 1111 reactions, 1186 metabolites and 1002 genes. Metabolites by compartment: cytosol 1138, extracellular 48.
The model file names no subsystems; reactions are grouped by the subsystem or pathway that their identifiers have in BiGG, VMH, KEGG or MetaCyc, so a group may be only a fragment of its pathway.

Subsystems (reactions, genes):
- Reactions with no subsystem: 104, 185
- Purine metabolism: 70, 89
- Pyrimidine metabolism: 58, 52
- Exchange and demand reactions: 49, 0
- Fatty acid biosynthesis: 42, 21
- Transport: 40, 0
- Porphyrin and chlorophyll metabolism: 30, 34
- Glycolysis / Gluconeogenesis: 24, 46
- Arginine and proline metabolism: 24, 24
- Cysteine and methionine metabolism: 23, 33
- Glycerophospholipid metabolism: 22, 19
- Glycine, serine and threonine metabolism: 22, 27
- Amino sugar and nucleotide sugar metabolism: 21, 53
- Ubiquinone and other terpenoid-quinone biosynthesis: 20, 20
- Phenylalanine, tyrosine and tryptophan biosynthesis: 19, 22
- Fructose and mannose metabolism: 19, 33
- Galactose metabolism: 18, 47
- Valine, leucine and isoleucine biosynthesis: 17, 9
- Alanine, aspartate and glutamate metabolism: 17, 32
- Pentose phosphate pathway: 17, 23
- One carbon pool by folate: 17, 13
- Folate biosynthesis: 16, 17
- Pentose and glucuronate interconversions: 15, 19
- Pantothenate and CoA biosynthesis: 14, 14
- Lipopolysaccharide biosynthesis: 14, 19
- Nicotinate and nicotinamide metabolism: 14, 17
- Histidine metabolism: 14, 16
- Vitamin B6 metabolism: 14, 9
- Lysine biosynthesis: 13, 14
- Pyruvate metabolism: 13, 19
- Starch and sucrose metabolism: 12, 35
- Terpenoid backbone biosynthesis: 12, 11
- Valine, leucine and isoleucine degradation: 11, 10
- Citrate cycle (TCA cycle): 10, 15
- Riboflavin metabolism: 10, 11
- Drug metabolism - other enzymes: 10, 13
- Glyoxylate and dicarboxylate metabolism: 9, 14
- Propanoate metabolism: 9, 10
- Thiamine metabolism: 8, 17
- Glutathione metabolism: 8, 9
- Butanoate metabolism: 8, 7
- Phenylalanine metabolism: 8, 15
- Biotin metabolism: 7, 8
- Streptomycin biosynthesis: 7, 14
- Methane metabolism: 7, 11
- Selenocompound metabolism: 7, 24
- Sphingolipid metabolism: 6, 37
- Peptidoglycan biosynthesis: 6, 10
- Toluene degradation: 6, 6
- Chlorocyclohexane and chlorobenzene degradation: 6, 5
- Glucosinolate biosynthesis: 6, 1
- Naphthalene degradation: 5, 2
- Fatty Acid Degradation: 5, 4
- Taurine and hypotaurine metabolism: 5, 4
- Glycerolipid metabolism: 4, 11
- Cyanoamino acid metabolism: 4, 13
- Tyrosine metabolism: 4, 3
- Inositol phosphate metabolism: 4, 6
- D-Glutamine and D-glutamate metabolism: 4, 4
- Nitrogen metabolism: 4, 12
- Primary bile acid biosynthesis: 4, 1
- Ascorbate and aldarate metabolism: 3, 7
- D-Alanine metabolism: 3, 4
- Lipoic acid metabolism: 3, 5
- beta-Alanine metabolism: 3, 5
- Fluorobenzoate degradation: 3, 5
- Benzoate degradation: 3, 5
- Drug metabolism - cytochrome P450: 3, 1
- Retinol metabolism: 3, 2
- fatty acid beta-oxidation II (peroxisome): 3, 3
- Limonene and pinene degradation: 3, 2
- Tryptophan metabolism: 3, 3
- Steroid hormone biosynthesis: 3, 4
- Monoterpenoid biosynthesis: 3, 1
- Phenylpropanoid biosynthesis: 2, 13
- Carbon fixation in photosynthetic organisms: 2, 3
- Arachidonic acid metabolism: 2, 1
- Chloroalkane and chloroalkene degradation: 2, 3
- Butirosin and neomycin biosynthesis: 2, 3
- Biosynthesis of ansamycins: 2, 2
- Polyketide sugar unit biosynthesis: 2, 3
- Aminobenzoate degradation: 2, 2
- Phosphonate and phosphinate metabolism: 2, 3
- Sulfur metabolism: 2, 2
- Polycyclic aromatic hydrocarbon degradation: 2, 2
- capsaicin biosynthesis: 2, 0
- lactose degradation II: 1, 20
- enterobacterial common antigen biosynthesis: 1, 7
- Biosynthesis of unsaturated fatty acids: 1, 6
- Caprolactam degradation: 1, 4
- Glycosphingolipid biosynthesis - ganglio series: 1, 13
- Ether lipid metabolism: 1, 1
- N-Glycan biosynthesis: 1, 6
- cyanate degradation: 1, 2
- Metabolism of xenobiotics by cytochrome P450: 1, 1
- molybdenum cofactor biosynthesis: 1, 2
- Flavone and flavonol biosynthesis: 1, 1
- dTDP-3-acetamido-alpha-D-fucose biosynthesis: 1, 1
- pyruvate fermentation to acetate and lactate I: 1, 2
- superpathway of cytosolic glycolysis (plants), pyruvate dehydrogenase and TCA cycle: 1, 3
- superpathway of seleno-compound metabolism: 1, 4
- Styrene degradation: 1, 1
- Steroid degradation: 1, 1
- Lysine degradation: 1, 1
- beta-alanine biosynthesis II: 1, 2
- Penicillin and cephalosporin biosynthesis: 1, 2
- Kdo transfer to lipid IVA III (Chlamydia): 1, 1
- superpathway of (Kdo)2-lipid A biosynthesis: 1, 2
- Dioxin degradation: 1, 1
- Xylene degradation: 1, 1
- glycerol degradation V: 1, 2
- nylon-6 oligomer degradation: 1, 1
- L-methionine biosynthesis IV (archaea): 1, 0
- iron reduction and absorption: 1, 0
- L-lysine biosynthesis I: 1, 0
- L-proline biosynthesis II (from arginine): 1, 0
- assimilatory sulfate reduction II: 1, 0
- 1,3-propanediol biosynthesis (engineered): 1, 0

Biomass reaction Biomass Reaction: 0.4 Protein biosynthesis + 0.15 RNA transcription + 0.05 DNA replication + 0.05 Lipid + 0.2 Cofactor Pool + 20 H2O + 20 ATP => Biomass + 20 ADP + 20 Phosphate